A KEGG organism pathway
Organism: Streptomyces sp. TN58 (Prokaryotes > Bacteria > Actinomycetota > Streptomyces)
Derived from the reference map by orthology, which does not show that the pathway is active here.

Reaction sequence 1:
Step 1: Ammonia => L-Glutamine. ATP + L-Glutamate + Ammonia <=> ADP + Orthophosphate + L-Glutamine (R00253, EC 6.3.1.2). Catalysed by glutamine synthetase: BSL84_06885, BSL84_09645, BSL84_09740, BSL84_09975.
Step 2: L-Glutamine => Carbamoyl phosphate. 2 ATP + L-Glutamine + HCO3- + H2O <=> 2 ADP + Orthophosphate + L-Glutamate + Carbamoyl phosphate (R00575, EC 6.3.5.5). Catalysed by carbamoyl-phosphate synthase large subunit: BSL84_06225; carbamoyl-phosphate synthase small subunit: BSL84_06230.
Step 3: Carbamoyl phosphate => L-Citrulline. Carbamoyl phosphate + L-Ornithine <=> Orthophosphate + L-Citrulline (R01398, EC 2.1.3.3). Catalysed by ornithine carbamoyltransferase: BSL84_25755.
Step 4: L-Citrulline => N-(L-Arginino)succinate. ATP + L-Citrulline + L-Aspartate <=> AMP + Diphosphate + N-(L-Arginino)succinate (R01954, EC 6.3.4.5). Catalysed by argininosuccinate synthase: BSL84_02135.
Step 5: N-(L-Arginino)succinate => L-Arginine. N-(L-Arginino)succinate <=> Fumarate + L-Arginine (R01086, EC 4.3.2.1). Catalysed by argininosuccinate lyase: BSL84_06705.
Step 6: L-Arginine => CO2 + Ammonia. L-Arginine + 2 H2O <=> L-Ornithine + CO2 + 2 Ammonia (R13308, EC 3.5.3.27). Catalysed by arginine dihydrolase: BSL84_10140.

Reaction sequence 2:
Step 1: L-Glutamate => N-Acetyl-L-glutamate. Acetyl-CoA + L-Glutamate <=> CoA + N-Acetyl-L-glutamate (R00259, EC 2.3.1.1). Catalysed by amino-acid N-acetyltransferase: BSL84_15790; glutamate N-acetyltransferase / amino-acid N-acetyltransferase: BSL84_06735; N-acetylglutamate synthase: BSL84_21850.
Step 2: N-Acetyl-L-glutamate => N-Acetyl-L-glutamate 5-phosphate. ATP + N-Acetyl-L-glutamate <=> ADP + N-Acetyl-L-glutamate 5-phosphate (R02649, EC 2.7.2.8). Catalysed by acetylglutamate kinase: BSL84_06730.
Step 3: N-Acetyl-L-glutamate 5-phosphate => N-Acetyl-L-glutamate 5-semialdehyde. N-Acetyl-L-glutamate 5-semialdehyde + Orthophosphate + NADP+ <=> N-Acetyl-L-glutamate 5-phosphate + NADPH + H+ (R03443, EC 1.2.1.38). Catalysed by N-acetyl-gamma-glutamyl-phosphate reductase: BSL84_06740.
Step 4: N-Acetyl-L-glutamate 5-semialdehyde => N-Acetylornithine. N-Acetylornithine + 2-Oxoglutarate <=> N-Acetyl-L-glutamate 5-semialdehyde + L-Glutamate (R02283, EC 2.6.1.11). Catalysed by acetylornithine/N-succinyldiaminopimelate aminotransferase: BSL84_06725.
Step 5: N-Acetylornithine <=> L-Ornithine. N-Acetylornithine + L-Glutamate <=> L-Ornithine + N-Acetyl-L-glutamate (R02282, EC 2.3.1.35). Catalysed by glutamate N-acetyltransferase / amino-acid N-acetyltransferase: BSL84_06735.

Further reactions:
- L-Arginine => L-Ornithine + Urea. L-Arginine + H2O <=> L-Ornithine + Urea (R00551, EC 3.5.3.1). Catalysed by arginase: BSL84_27940.
- L-Glutamate <=> Ammonia. L-Glutamate + NAD+ + H2O <=> 2-Oxoglutarate + Ammonia + NADH + H+ (R00243, EC 1.4.1.2). Catalysed by glutamate dehydrogenase: BSL84_12815.
- L-Glutamate <=> Ammonia. L-Glutamate + NADP+ + H2O <=> 2-Oxoglutarate + Ammonia + NADPH + H+ (R00248, EC 1.4.1.4). Catalysed by glutamate dehydrogenase (NADP+): BSL84_04440.
- L-Arginine <=> L-Citrulline. L-Arginine + H2O <=> L-Citrulline + Ammonia (R00552, EC 3.5.3.6). Catalysed by arginine deiminase: BSL84_25750.
- L-Arginine <=> L-Citrulline. 2 L-Arginine + 3 Reduced flavodoxin + 4 Oxygen <=> 2 L-Citrulline + 2 Nitric oxide + 3 Oxidized flavodoxin + 4 H2O (R11711, EC 1.14.14.47). Catalysed by nitric-oxide synthase, bacterial: BSL84_04005.
- L-Glutamine => Ammonia. L-Glutamine + H2O <=> L-Glutamate + Ammonia (R00256, EC 3.5.1.2, 6.3.5.5). Catalysed by glutaminase: BSL84_19480; carbamoyl-phosphate synthase large subunit: BSL84_06225; carbamoyl-phosphate synthase small subunit: BSL84_06230; phosphoribosylformylglycinamidine synthase subunit PurQ / glutaminase: BSL84_18670.
- Urea => Ammonia + HCO3-. Urea + 2 H2O <=> HCO3- + 2 Ammonia (R13420, EC 3.5.1.5). Catalysed by urease subunit alpha: BSL84_04970, BSL84_23730; urease subunit beta: BSL84_04975; urease subunit gamma: BSL84_04980; urease subunit gamma/beta: BSL84_23725.
- 2-Oxoglutarate => L-Glutamate. L-Alanine + 2-Oxoglutarate <=> Pyruvate + L-Glutamate (R00258, EC 2.6.1.2). Catalysed by alanine-synthesizing transaminase: BSL84_21130.
- 2-Oxoglutarate => L-Glutamate. L-Aspartate + 2-Oxoglutarate <=> Oxaloacetate + L-Glutamate (R00355, EC 2.6.1.1). Catalysed by aspartate aminotransferase: BSL84_19810; aspartate aminotransferase: BSL84_27775.

Name of this pathway: Arginine biosynthesis - Streptomyces sp. TN58
KEGG pathway sttn00220
Class: Metabolism > Amino acid metabolism

Modules complete in this genome:
- Ornithine biosynthesis, glutamate => ornithine (M00028)
- Arginine biosynthesis, ornithine => arginine (M00844)
- Ornithine-ammonia cycle (M00978)
